Vibrio cholerae O1 biovar eltor str. N16961 SEED model (ModelSEED/ProjectNotebooks): Threonine degradation
Organism: Vibrio cholerae O1 biovar El Tor str. N16961
3 reactions and 3 genes.

1. L-Threonine acetaldehyde-lyase, EC 4.1.2.5
   L-Threonine <-> Glycine + Acetaldehyde  (cytosol)
   Genes: peg.4024

2. Succinyl-CoA:glycine C-succinyl-transferase(decarboxylating), EC 2.3.1.29
   Acetyl-CoA + Glycine <-> CoA + L-2-Amino-acetoacetate  (cytosol)
   Genes: peg.3613

3. L-Threonine:NAD+ oxidoreductase, EC 1.1.1.103
   NAD + L-Threonine <-> NADH + H+ + L-2-Amino-acetoacetate  (cytosol)
   Genes: peg.3612